Model Exported from COBRA Toolbox (emilpaulitz/PCM): MetaCyc:allantoin degradation to ureidoglycolate II (ammonia producing)
Organism: an organism or community that the file does not name
3 reactions and 5 genes.

1. (S)-allantoin amidohydrolase, EC 3.5.2.5
   H2O, water + (S)-Allantoin => Allantoate  (chloroplast)
   Genes: Potri.004G041800 or Potri.011G051100
   Note: Evidence and GPR from Uniprot or BRENDA

2. allantoate amidinohydrolase (decarboxylating), EC 3.5.3.9
   H2O, water + H+, proton + Allantoate => CO2, carbon dioxide + Ammonia + (S)-Ureidoglycine  (chloroplast)
   Genes: Potri.001G160100
   Note: Evidence and GPR from Uniprot or BRENDA

3. ureidoglycine aminohydrolase;, EC 3.5.3.26
   H2O, water + H+, proton + (S)-Ureidoglycine => Ammonia + (S)-Ureidoglycolate  (chloroplast)
   Genes: Potri.001G150800 or Potri.003G083600
   Note: Evidence and GPR from Uniprot or BRENDA

Genes: Potri.004G041800, Potri.011G051100, Potri.001G160100, Potri.001G150800, Potri.003G083600